KBase model GCF_000009125.1: Lysine biosynthesis
Organism: Ralstonia pseudosolanacearum GMI1000
10 reactions and 8 genes.
The model file names no subsystems; reactions are grouped by the subsystem or pathway that their identifiers have in BiGG, VMH, KEGG or MetaCyc, so a group may be only a fragment of its pathway.

- 2-Oxoglutarate + L-2-Aminoadipate ⇌ L-Glutamate + 2-Oxoadipate in the cytosol. L-2-Aminoadipate:2-oxoglutarate aminotransferase (EC 2.6.1.39), encoded by RS_RS04875.
- 2-Oxoglutarate + N-Succinyl-L-2,6-diaminopimelate ⇌ L-Glutamate + N-Succinyl-L-2-amino-6-oxopimelate in the cytosol. N-Succinyl-L-2,6-diaminoheptanedioate:2-oxoglutarate amino-transferase (EC 2.6.1.17), encoded by RS_RS00785.
- H2O + Succinyl-CoA + tetrahydrodipicolinate ⇌ CoA + N-Succinyl-L-2-amino-6-oxopimelate in the cytosol. Succinyl-CoA:2,3,4,5-tetrahydropyridine-2,6-dicarboxylate N-succinyltransferase (EC 2.3.1.117), encoded by RS_RS06985.
- L-2-Amino-6-oxopimelate → H2O + H+ + tetrahydrodipicolinate in the cytosol. rxn03012 (EC 3.5.99.-), no gene assigned.
- H2O + N-Succinyl-L-2,6-diaminopimelate ⇌ Succinate + LL-2,6-Diaminopimelate in the cytosol. N-Succinyl-LL-2,6-diaminoheptanedioate amidohydrolase (EC 3.5.1.18), encoded by RS_RS06970.
- LL-2,6-Diaminopimelate ⇌ meso-2,6-Diaminopimelate in the cytosol. LL-2,6-Diaminoheptanedioate 2-epimerase (EC 5.1.1.7), encoded by RS_RS00675.
- ATP + meso-2,6-Diaminopimelate + UDP-N-acetylmuramoyl-L-alanyl-D-glutamate → ADP + Phosphate + H+ + UDP-N-acetylmuramoyl-L-alanyl-D-gamma-glutamyl-meso-2-6-diaminopimelate in the cytosol. UDP-N-acetylmuramoyl-L-alanyl-D-glutamate:(L)-meso-2,6-diaminoheptanedioate gamma-ligase (ADP-forming) (EC 6.3.2.13), encoded by RS_RS14250.
- ATP + Ala-Ala + UDP-N-acetylmuramoyl-L-alanyl-D-gamma-glutamyl-meso-2-6-diaminopimelate → ADP + Phosphate + H+ + UDP-N-acetylmuramoyl-L-alanyl-D-glutamyl-6-carboxy-L-lysyl-D-alanyl- D-alanine in the cytosol. UDP-N-acetylmuramoyl-L-alanyl-D-glutamyl-meso-2,6-diaminoheptanedioate:D-alanyl-D-alanine ligase(ADP-forming) (EC 6.3.2.10, 6.3.2.15), no gene assigned.
- H+ + meso-2,6-Diaminopimelate → CO2 + L-Lysine in the cytosol. meso-2,6-diaminoheptanedioate carboxy-lyase (L-lysine-forming) (EC 4.1.1.20), encoded by RS_RS19205 and RS_RS14930.
- NADPH + H+ + Dihydrodipicolinate → NADP + tetrahydrodipicolinate in the cytosol. 2,3,4,5-Tetrahydrodipicolinate:NADP+ oxidoreductase (EC 1.3.1.26), no gene assigned.

Genes: RS_RS00675, RS_RS04875, RS_RS14250, RS_RS19205, RS_RS14930, RS_RS00785, RS_RS06985, RS_RS06970